One subsystem of Path2Models BMID000000141161, a genome-scale metabolic model of Ehrlichia chaffeensis (strain Arkansas): 22 reactions and 25 genes.
The model assigns no subsystems; reactions are grouped by the KEGG pathway of their KEGG reaction, so a group may be only a fragment of its pathway. Arrows are two-way because the pipeline did not curate directions.

1. 10-Formyltetrahydrofolate:L-methionyl-tRNA N-formyltransferase, EC 2.1.2.9
   (6S)-5,6,7,8-tetrahydrofolate + N-formylmethionyl-tRNA(fMet) <=> 10-formyltetrahydrofolate(2-) + Met-tRNA(Met)  (intracellular)
   Genes: ECH_0897
   KEGG R03940

2. L-Methionine:tRNAMet ligase (AMP-forming), EC 6.1.1.10
   H(+) + diphosphate(3-) + AMP + Met-tRNA(Met) <=> ATP + L-methionine zwitterion + tRNA(Met)  (intracellular)
   Genes: ECH_1000
   KEGG R03659

3. L-Cysteine:tRNA(Cys) ligase (AMP-forming), EC 6.1.1.16
   H(+) + ATP + L-cysteine zwitterion + tRNA(Cys) <=> diphosphate(3-) + AMP + L-cysteinyl-tRNA(Cys)  (intracellular)
   Genes: ECH_0768
   KEGG R03650

4. L-glutamate:tRNA(Glu) ligase (AMP-forming), EC 6.1.1.17, 6.1.1.24
   ATP + L-glutamate + tRNA(Glu) <=> diphosphate(3-) + AMP + L-glutamyl-tRNA(Glu)  (intracellular)
   Genes: ECH_0208 or ECH_0605
   KEGG R05578

5. Glu-tRNA(Gln):L-glutamine amido-ligase(ADP-forming), EC 6.3.5.7
   H2O + ATP + L-glutamine zwitterion + L-glutamyl-tRNA(Glu) <=> 2 H(+) + ADP + L-glutamate + Gln-tRNA(Gln) + phosphate  (intracellular)
   Genes: ECH_0703 or ECH_0813 or ECH_1025
   KEGG R03905

6. Asp-tRNA(Asn):L-glutamine amido-ligase (ADP-forming), EC 6.3.5.6
   H2O + ATP + L-glutamine zwitterion + L-aspartyl-tRNA(Asn) <=> 2 H(+) + ADP + L-glutamate + Asn-tRNA(Asn) + phosphate  (intracellular)
   Genes: ECH_0703 or ECH_0813 or ECH_1025
   KEGG R04212

7. L-Isoleucine:tRNA(Ile) ligase (AMP-forming), EC 6.1.1.5
   H(+) + diphosphate(3-) + AMP + L-isoleucyl-tRNA(Ile) <=> L-isoleucine zwitterion + ATP + tRNA(Ile)  (intracellular)
   Genes: ECH_0538
   KEGG R03656

8. L-Histidine:tRNA(His) ligase (AMP-forming), EC 6.1.1.21
   H(+) + diphosphate(3-) + AMP + L-histidyl-tRNA(His) <=> L-histidine zwitterion + ATP + tRNA(His)  (intracellular)
   Genes: ECH_0291
   KEGG R03655

9. L-Phenylalanine:tRNA(Ala) ligase (AMP-forming), EC 6.1.1.20
   H(+) + diphosphate(3-) + AMP + L-phenylalanyl-tRNA(Phe) <=> ATP + tRNA(Phe) + L-phenylalanine  (intracellular)
   Genes: ECH_0196 or ECH_0434
   KEGG R03660

10. L-Arginine:tRNA(Arg) ligase (AMP-forming), EC 6.1.1.19
   2 H(+) + diphosphate(3-) + AMP + Arg-tRNA(Arg) <=> ATP + L-argininium(1+) + tRNA(Arg)  (intracellular)
   Genes: ECH_0537
   KEGG R03646

11. glycine:tRNA(Gly) ligase (AMP-forming), EC 6.1.1.14
   H(+) + diphosphate(3-) + AMP + glycyl-tRNA(Gly) <=> glycine + ATP + tRNA(Gly)  (intracellular)
   Genes: ECH_0023 or ECH_0024
   KEGG R03654

12. L-Aspartate:tRNA(Asp) ligase (AMP-forming), EC 6.1.1.12, 6.1.1.23
   ATP + L-aspartate(1-) + tRNA(Asp) <=> diphosphate(3-) + AMP + L-aspartyl-tRNA(Asn)  (intracellular)
   Genes: ECH_0334
   KEGG R05577

13. L-Serine:tRNA(Ser) ligase (AMP-forming), EC 6.1.1.11
   H(+) + diphosphate(3-) + AMP + L-seryl-tRNA(Ser) <=> ATP + L-serine + tRNA(Ser)  (intracellular)
   Genes: ECH_0584
   KEGG R03662

14. L-serine:tRNASec ligase (AMP-forming), EC 6.1.1.11
   H(+) + ATP + L-serine + tRNA(Sec) <=> diphosphate(3-) + AMP + L-seryl-tRNA(Sec)  (intracellular)
   Genes: ECH_0584
   KEGG R08218

15. L-Valine:tRNAVal ligase (AMP-forming), EC 6.1.1.9
   H(+) + diphosphate(3-) + AMP + L-valyl-tRNA(Val) <=> L-valine zwitterion + ATP + tRNA(Val)  (intracellular)
   Genes: ECH_0136
   KEGG R03665

16. L-Alanine:tRNA(Ala) ligase (AMP-forming), EC 6.1.1.7
   H(+) + diphosphate(3-) + AMP + Ala-tRNA(Ala) <=> ATP + L-alanine zwitterion + tRNA(Ala)  (intracellular)
   Genes: ECH_0981
   KEGG R03038

17. L-Lysine:tRNALys ligase (AMP-forming), EC 6.1.1.6
   H(+) + ATP + L-lysinium(1+) + MNXM95609 <=> diphosphate(3-) + AMP + L-lysyl-tRNA(Lys)  (intracellular)
   Genes: ECH_0626
   KEGG R03658

18. L-Leucine:tRNA(Leu) ligase (AMP-forming), EC 6.1.1.4
   H(+) + diphosphate(3-) + AMP + Leu-tRNA(Leu) <=> L-leucine zwitterion + ATP + tRNA(Leu)  (intracellular)
   Genes: ECH_0794
   KEGG R03657

19. L-Threonine:tRNA(Thr) ligase (AMP-forming), EC 6.1.1.3
   H(+) + diphosphate(3-) + AMP + L-threonyl-tRNA(Thr) <=> L-threonine zwitterion + ATP + tRNA(Thr)  (intracellular)
   Genes: ECH_0006
   KEGG R03663

20. L-Tryptophan -tRNA(Trp) ligase (AMP-forming), EC 6.1.1.2
   H(+) + diphosphate(3-) + AMP + L-tryptophyl-tRNA(Trp) <=> ATP + tRNA(Trp) + L-tryptophan zwitterion  (intracellular)
   Genes: ECH_0167
   KEGG R03664

21. L-Tyrosine:tRNA(Tyr) ligase (AMP-forming), EC 6.1.1.1
   H(+) + diphosphate(3-) + AMP + L-tyrosyl-tRNA(Tyr) <=> ATP + L-tyrosine zwitterion + tRNA(Tyr)  (intracellular)
   Genes: ECH_0091
   KEGG R02918

22. L-proline:tRNA(Pro) ligase (AMP-forming), EC 6.1.1.15
   H(+) + diphosphate(3-) + AMP + L-prolyl-tRNA(Pro) <=> L-proline + ATP + tRNA(Pro)  (intracellular)
   Genes: ECH_0740
   KEGG R03661

Subsystem: Aminoacyl-tRNA biosynthesis